Cardiolipin Biosynthesis CL(i-13:0/i-14:0/i-19:0/a-25:0) (SMP0057778, PW058703)

Organism: Homo sapiens
Category: Disease

Summary
Cardiolipin (CL) is an important component of the inner mitochondrial membrane where it constitutes about 20% of the total lipid composition. It is essential for the optimal function of numerous enzymes that are involved in mitochondrial energy metabolism. (Wikipedia) Cardiolipin biosynthesis occurs mainly in the mitochondria, but there also exists an alternative synthesis route for CDP-diacylglycerol that takes place in the endoplasmic reticulum. This second route may supplement this pathway. All membrane-localized enzymes are coloured dark green in the image. First, dihydroxyacetone phosphate (or glycerone phosphate) from glycolysis is used by the cytosolic enzyme glycerol-3-phosphate dehydrogenase [NAD(+)] to synthesize sn-glycerol 3-phosphate. Second, the mitochondrial outer membrane enzyme glycerol-3-phosphate acyltransferase esterifies an acyl-group to the sn-1 position of sn-glycerol 3-phosphate to form 1-acyl-sn-glycerol 3-phosphate (lysophosphatidic acid or LPA). Third, the enzyme 1-acyl-sn-glycerol-3-phosphate acyltransferase converts LPA into phosphatidic acid (PA or 1,2-diacyl-sn-glycerol 3-phosphate) by esterifying an acyl-group to the sn-2 position of the glycerol backbone. PA is then transferred to the inner mitochondrial membrane to continue cardiolipin synthesis. Fourth, magnesium-dependent phosphatidate cytidylyltransferase catalyzes the conversion of PA into CDP-diacylglycerol. Fifth, CDP-diacylglycerol--glycerol-3-phosphate 3-phosphatidyltransferase synthesizes phosphatidylglycerophosphate (PGP). Sixth, phosphatidylglycerophosphatase and protein-tyrosine phosphatase dephosphorylates PGP to form phosphatidylglycerol (PG). Last, cardiolipin synthase catalyzes the synthesis of cardiolipin by transferring a phosphatidyl group from a second CDP-diacylglycerol to PG. It requires a divalent metal cation cofactor. Newly synthesized cardiolipins undergo remodeling, a process carried out by the enzyme tafazzin. A mutated tafazzin gene disrupts this post-synthetic remodeling and causes Barth syndrome (BTHS), an X-linked human disease (PMID: 16973164). BTHS patients seem to lack acyl specificity and consequently, many potential cardiolipin species can exist (PMID: 16226238).

Reactions and transport
1. NADH + Dihydroxyacetone phosphate + Hydrogen Ion => NAD + Glycerol 3-phosphate; catalyst: Glycerol-3-phosphate dehydrogenase [NAD(+)], cytoplasmic (GPD1)
2. Isotridecanoyl-CoA + Glycerol 3-phosphate => Coenzyme A + LPA(i-13:0/0:0); catalyst: Glycerol-3-phosphate acyltransferase 1, mitochondrial (GPAM)
3. LPA(i-13:0/0:0) + Isotetradecanoyl-CoA => Coenzyme A + PA(i-13:0/i-14:0); catalyst: 1-acyl-sn-glycerol-3-phosphate acyltransferase epsilon (AGPAT5)
4. Cytidine triphosphate + PA(i-13:0/i-14:0) => CDP-DG(i-13:0/i-14:0) + Pyrophosphate; catalyst: Phosphatidate cytidylyltransferase 2 (CDS2); EC 2.7.7.41
5. CDP-DG(i-13:0/i-14:0) + Glycerol 3-phosphate => Cytidine monophosphate + PGP(i-13:0/i-14:0); catalyst: CDP-diacylglycerol--glycerol-3-phosphate 3-phosphatidyltransferase, mitochondrial (PGS1); EC 2.7.8.5
6. Water + PGP(i-13:0/i-14:0) => Phosphate + PG(i-13:0/i-14:0); catalyst: Phosphatidylglycerophosphatase and protein-tyrosine phosphatase 1 (PTPMT1)
7. CDP-DG(i-19:0/a-25:0) + PG(i-13:0/i-14:0) => Cytidine monophosphate + CL(i-13:0/i-14:0/i-19:0/a-25:0); catalyst: Cardiolipin synthase (CRLS1)

Linked pathways
Glycolysis via Dihydroxyacetone phosphate

Proteins
Phosphatidate cytidylyltransferase 2 (CDS2, O95674); Cardiolipin synthase (CRLS1, Q9UJA2); CDP-diacylglycerol--glycerol-3-phosphate 3-phosphatidyltransferase, mitochondrial (PGS1, Q32NB8); Glycerol-3-phosphate acyltransferase 1, mitochondrial (GPAM, Q9HCL2); Glycerol-3-phosphate dehydrogenase [NAD(+)], cytoplasmic (GPD1, P21695); Phosphatidylglycerophosphatase and protein-tyrosine phosphatase 1 (PTPMT1, Q8WUK0); 1-acyl-sn-glycerol-3-phosphate acyltransferase epsilon (AGPAT5, Q9NUQ2)

Metabolites
CDP-DG(i-13:0/i-14:0); CDP-DG(i-19:0/a-25:0); CL(i-13:0/i-14:0/i-19:0/a-25:0); Coenzyme A; Cytidine monophosphate; Cytidine triphosphate; Dihydroxyacetone phosphate; Glycerol 3-phosphate; Hydrogen Ion; Isotetradecanoyl-CoA; Isotridecanoyl-CoA; LPA(i-13:0/0:0); NAD; NADH; PA(i-13:0/i-14:0); PG(i-13:0/i-14:0); PGP(i-13:0/i-14:0); Phosphate; Pyrophosphate; Water

References
PMID 16678169, PMID 21173190, PMID 22409430, PMID 18238778, PMID 16460752, PMID 24549054, PMID 7772607, PMID 14702039, PMID 17974005